benzene degradation in an organism or community that the file does not name
Subsystem of GCA_036503815.1 (dienerlab/2026_strain_course), a genome-scale metabolic model of an organism or community that the file does not name. It holds 6 reactions and 1 gene.

1. cis-1,2-dihydrobenzene-1,2-diol:NAD+ oxidoreductase, EC 1.3.1.19
   NAD + cis-Benzeneglycol <-> H+ + NADH + Catechol  (cytosol)
   Genes: AP027764_1_1269

2. Toluene-cis-1,2-dihydrodiol:NAD+ oxidoreductase, EC 1.3.1.19
   NAD + Toluene-cis-dihydrodiol <-> H+ + NADH + 3-Methylcatechol  (cytosol)
   Genes: AP027764_1_1269

3. rxn03655, EC 1.3.1.19
   NAD + Styrene cis-glycol <-> H+ + NADH + 3-Vinylcatechol  (cytosol)
   Genes: AP027764_1_1269

4. cis-1,2-dihydrobenzene-1,2-diol:NAD+ oxidoreductase, EC 1.3.1.19
   NAD + 3,4,6-Trichloro-cis-1,2-dihydroxycyclohexa-3,5-diene -> H+ + NADH + 3,4,6-Trichlorocatechol  (cytosol)
   Genes: AP027764_1_1269

5. cis-1,2-dihydrobenzene-1,2-diol:NAD+ oxidoreductase, EC 1.3.1.19
   NAD + 3-Chloro-cis-1,2-dihydroxycyclohexa-3,5-diene <-> H+ + NADH + 3-Chlorocatechol  (cytosol)
   Genes: AP027764_1_1269

6. 1,2-dihydrophthalic acid:NAD+ oxidoreductase, EC 1.3.1.19
   NAD + 1,2-Dihydrophthalic acid -> H+ + NADH + Phthalate  (cytosol)
   Genes: AP027764_1_1269